1852362.3 (emmamglass/ProbioticsAndWomensHealth): genome-scale metabolic model of Bacteroides ihuae
File 1852362.3.sbml in the GitHub repository emmamglass/ProbioticsAndWomensHealth.

The model has 1149 reactions, 1195 metabolites and 997 genes. Metabolites by compartment: cytosol 1149, extracellular 46.
The model file names no subsystems; reactions are grouped by the subsystem or pathway that their identifiers have in BiGG, VMH, KEGG or MetaCyc, so a group may be only a fragment of its pathway.

Subsystems (reactions, genes):
- Reactions with no subsystem: 112, 174
- Purine metabolism: 79, 87
- Pyrimidine metabolism: 65, 54
- Exchange and demand reactions: 47, 0
- Fatty acid biosynthesis: 43, 23
- Transport: 38, 0
- Porphyrin and chlorophyll metabolism: 34, 38
- Arginine and proline metabolism: 26, 28
- Glycine, serine and threonine metabolism: 24, 28
- Cysteine and methionine metabolism: 24, 33
- Glycolysis / Gluconeogenesis: 22, 39
- Alanine, aspartate and glutamate metabolism: 20, 32
- Pentose and glucuronate interconversions: 20, 21
- Galactose metabolism: 19, 44
- Ubiquinone and other terpenoid-quinone biosynthesis: 19, 21
- Metabolism of xenobiotics by cytochrome P450: 19, 1
- Amino sugar and nucleotide sugar metabolism: 18, 37
- Phenylalanine, tyrosine and tryptophan biosynthesis: 18, 22
- Fructose and mannose metabolism: 17, 27
- Pentose phosphate pathway: 17, 23
- Glycerophospholipid metabolism: 17, 17
- Valine, leucine and isoleucine biosynthesis: 17, 9
- Lipopolysaccharide biosynthesis: 16, 21
- Lysine biosynthesis: 15, 20
- Starch and sucrose metabolism: 15, 52
- Nicotinate and nicotinamide metabolism: 15, 17
- One carbon pool by folate: 15, 12
- Terpenoid backbone biosynthesis: 14, 12
- Pyruvate metabolism: 14, 21
- Folate biosynthesis: 14, 19
- Valine, leucine and isoleucine degradation: 13, 12
- Pantothenate and CoA biosynthesis: 13, 14
- Drug metabolism - other enzymes: 12, 15
- Histidine metabolism: 12, 12
- Citrate cycle (TCA cycle): 11, 15
- Vitamin B6 metabolism: 11, 9
- Glyoxylate and dicarboxylate metabolism: 10, 15
- Thiamine metabolism: 10, 20
- Riboflavin metabolism: 10, 12
- Propanoate metabolism: 9, 12
- Phenylalanine metabolism: 8, 16
- Peptidoglycan biosynthesis: 8, 11
- Chlorocyclohexane and chlorobenzene degradation: 7, 6
- Methane metabolism: 7, 10
- Streptomycin biosynthesis: 7, 12
- Selenocompound metabolism: 7, 22
- Toluene degradation: 6, 6
- Sphingolipid metabolism: 6, 30
- Nitrogen metabolism: 6, 16
- Glucosinolate biosynthesis: 6, 1
- Glutathione metabolism: 5, 10
- Biotin metabolism: 5, 4
- Limonene and pinene degradation: 5, 2
- Carotenoid biosynthesis: 5, 1
- Fatty Acid Degradation: 4, 3
- Nitrotoluene degradation: 4, 3
- Inositol phosphate metabolism: 4, 4
- Tyrosine metabolism: 4, 2
- Glycerolipid metabolism: 4, 9
- Sulfur metabolism: 4, 3
- Monoterpenoid biosynthesis: 4, 1
- Fluorobenzoate degradation: 3, 5
- beta-Alanine metabolism: 3, 4
- fatty acid beta-oxidation II (peroxisome): 3, 3
- Carbon fixation in photosynthetic organisms: 3, 4
- Phosphonate and phosphinate metabolism: 3, 3
- D-Glutamine and D-glutamate metabolism: 3, 3
- Lipoic acid metabolism: 3, 3
- Ascorbate and aldarate metabolism: 3, 3
- Lysine degradation: 2, 4
- Cyanoamino acid metabolism: 2, 15
- Phenylpropanoid biosynthesis: 2, 16
- Butanoate metabolism: 2, 3
- D-Alanine metabolism: 2, 4
- molybdenum cofactor biosynthesis: 2, 3
- Retinol metabolism: 2, 1
- Butirosin and neomycin biosynthesis: 2, 4
- Benzoate degradation: 2, 2
- Tryptophan metabolism: 2, 3
- Arachidonic acid metabolism: 2, 2
- Taurine and hypotaurine metabolism: 2, 3
- Aminoacyl-tRNA biosynthesis: 2, 1
- capsaicin biosynthesis: 2, 0
- Glycosphingolipid biosynthesis - ganglio series: 1, 7
- lactose degradation II: 1, 22
- base-degraded thiamine salvage: 1, 1
- superpathway of cytosolic glycolysis (plants), pyruvate dehydrogenase and TCA cycle: 1, 3
- beta-alanine biosynthesis II: 1, 2
- Fatty acid elongation: 1, 1
- N-Glycan biosynthesis: 1, 4
- Ether lipid metabolism: 1, 1
- superpathway of seleno-compound metabolism: 1, 3
- Biosynthesis of type II polyketide products: 1, 1
- enterobacterial common antigen biosynthesis: 1, 3
- Caprolactam degradation: 1, 3
- cyanate degradation: 1, 2
- pyruvate fermentation to acetate and lactate I: 1, 2
- C5-Branched dibasic acid metabolism: 1, 2
- Flavone and flavonol biosynthesis: 1, 1
- superpathway of (Kdo)2-lipid A biosynthesis: 1, 1
- Biosynthesis of unsaturated fatty acids: 1, 2
- Penicillin and cephalosporin biosynthesis: 1, 2
- Chloroalkane and chloroalkene degradation: 1, 6
- Styrene degradation: 1, 2
- Aminobenzoate degradation: 1, 2
- Kdo transfer to lipid IVA III (Chlamydia): 1, 2
- Biosynthesis of ansamycins: 1, 1
- Drug metabolism - cytochrome P450: 1, 1
- Bisphenol degradation: 1, 0
- mevalonate pathway II (archaea): 1, 0
- iron reduction and absorption: 1, 0
- oleoresin monoterpene volatiles biosynthesis: 1, 0
- L-lysine biosynthesis I: 1, 0
- nitrite-dependent anaerobic methane oxidation: 1, 0
- L-methionine biosynthesis IV (archaea): 1, 0
- rubber biosynthesis: 1, 0
- L-leucine degradation I: 1, 0
- nitrate reduction I (denitrification): 1, 0
- 4-aminophenol degradation: 1, 0
- poly(ribitol phosphate) wall teichoic acid biosynthesis I (B. subtilis): 1, 0

Biomass reaction Biomass Reaction: 0.4 Protein biosynthesis + 0.15 RNA transcription + 0.05 DNA replication + 0.05 Lipid + 0.2 Cell Wall polymer + 0.2 Cofactor Pool + 20 H2O + 20 ATP => Biomass + 20 ADP + 20 Phosphate